AGORA2 Staphylococcus aureus M1521: Urea cycle
Organism: Staphylococcus aureus M1521
6 reactions and 7 genes.

1. N-acetylglutamate synthase, EC 2.3.1.1
   Acetyl-CoA + L-glutamate => N-acetyl-L-glutamate(2-) + CoA + H+  (cytosol)
   Genes: 1158499.3.2450_19_1.peg or 1158499.3.2450_19_1.peg

2. Acetylornithine deacetylase, reversible, EC 3.5.1.14, 3.5.1.16
   N(2)-acetyl-L-ornithine + H2O <=> Acetate + Ornithine  (cytosol)
   Genes: 1158499.3.2452.peg or 1158499.3.452_8.peg

3. ornithine carbamoyltransferase, EC 2.1.3.3
   Carbamoyl phosphate + Ornithine <=> L-citrulline + H+ + phosphate  (cytosol)
   Genes: 1158499.3.2198_21.peg or 1158499.3.677_21.peg

4. N-acetyl-g-glutamyl-phosphate reductase, EC 1.2.1.38
   2-acetamido-5-oxopentanoate + NADP+ + phosphate <=> N-acetyl-L-gamma-glutamyl phosphate(3-) + H+ + NADPH  (cytosol)
   Genes: 1158499.3.2449.peg

5. Arginase, EC 3.5.3.1
   L-arginine + H2O => Ornithine + Urea  (cytosol)
   Genes: UEE_RS12785

6. Spermidine Synthase, EC 2.5.1.16
   S-Adenosylmethioninamine + Putrescine => 5-Methylthioadenosine + H+ + Spermidine  (cytosol)